Path2Models BMID000000141445: Reactions with no subsystem (part 5 of 6)
Organism: Rhodobacter sphaeroides (strain ATCC 17029 / ATH 2.4.9)
776 reactions and 569 genes.

507. MNXR61672_i, EC 3.2.1.1
   starch + H2O <=> glucose + beta-maltose  (intracellular)
   Genes: MetaCyc_GHC8_39_MONOMER or MetaCyc_GHC8_1129_MONOMER or MetaCyc_GHC8_2637_MONOMER

508. D-Glucose-1-phosphate phosphohydrolase, EC 3.1.3.10
   H2O + alpha-D-glucose 1-phosphate(2-) <=> D-glucopyranose + phosphate  (intracellular)

509. MNXR63785_i
   H(+) + UDP + alpha,alpha-trehalose <=> D-glucopyranose + UDP-D-glucose(2-)  (intracellular)
   Genes: MetaCyc_GHC8_1130_MONOMER

510. MNXR62592_i, EC 2.4.1.25
   alpha-maltotriose + glucan <=> D-glucopyranose + glucan  (intracellular)
   Genes: MetaCyc_GHC8_1134_MONOMER

511. MNXR61962_i, EC 5.3.1.5
   D-glucopyranose <=> keto-D-fructose  (intracellular)
   Genes: MetaCyc_GHC8_2882_MONOMER

512. MNXR61899_i, EC 2.4.1.12
   cellulose + UDP <=> cellulose + UDP-D-glucose(2-)  (intracellular)
   Genes: MetaCyc_GHC8_2011_MONOMER

513. MNXR49662_i, EC 3.2.1.4
   cellodextrin <=> cellulose + H2O  (intracellular)
   Genes: MetaCyc_GHC8_634_MONOMER or MetaCyc_GHC8_2199_MONOMER or MetaCyc_GHC8_2009_MONOMER

514. MNXR37313_i
   beta-D-glucose 1-phosphate(2-) <=> alpha-D-glucose 1-phosphate(2-)  (intracellular)

515. MNXR37629_i, EC 2.4.1.1
   a long-linear glucan + phosphate <=> a long-linear glucan + alpha-D-glucose 1-phosphate(2-)  (intracellular)
   Genes: MetaCyc_GHC8_1557_MONOMER

516. MNXR22483_i, EC 2.4.1.25
   a long-linear glucan + alpha-D-glucose <=> a short glucan  (intracellular)
   Genes: MetaCyc_GHC8_1134_MONOMER

517. MNXR19790_i, EC 3.2.1.73
   lichenan + H2O <=> a short glucan  (intracellular)
   Genes: MetaCyc_GHC8_1229_MONOMER

518. MNXR22480_i, EC 3.2.1.1
   H2O + a long-linear glucan <=> a short glucan  (intracellular)
   Genes: MetaCyc_GHC8_39_MONOMER or MetaCyc_GHC8_1129_MONOMER or MetaCyc_GHC8_2637_MONOMER

519. MNXR37145_i, EC 2.4.1.1
   alpha-maltotetraose + alpha-D-glucose 1-phosphate(2-) <=> glycogen + phosphate  (intracellular)
   Genes: MetaCyc_GHC8_1557_MONOMER

520. MNXR61973_i, EC 2.4.1.1
   limit dextrin + alpha-D-glucose 1-phosphate(2-) <=> glycogen + phosphate  (intracellular)
   Genes: MetaCyc_GHC8_1557_MONOMER

521. MNXR22897_i, EC 2.4.1.18
   glycogen <=> a glucosylated glycogenin  (intracellular)
   Genes: MetaCyc_GHC8_1131_MONOMER

522. MNXR61970_i, EC 2.4.1.18
   alpha-D-glucose <=> glycogen  (intracellular)
   Genes: MetaCyc_GHC8_1131_MONOMER

523. MNXR37839_i, EC 2.4.1.1
   alpha-D-glucose 1-phosphate(2-) <=> a debranched limit dextrin + phosphate  (intracellular)
   Genes: MetaCyc_GHC8_1557_MONOMER

524. MNXR63884_i, EC 3.2.1.33
   H2O + limit dextrin <=> alpha-maltotetraose + a debranched limit dextrin  (intracellular)
   Genes: MetaCyc_GHC8_919_MONOMER

525. MNXR39737_i, EC 2.4.1.1
   alpha-maltotriose + alpha-D-glucose 1-phosphate(2-) <=> alpha-maltotetraose + phosphate  (intracellular)
   Genes: MetaCyc_GHC8_1557_MONOMER

526. MNXR37560_i, EC 2.4.1.1
   a linear malto-oligosaccharide + phosphate <=> a linear malto-oligosaccharide + alpha-D-glucose 1-phosphate(2-)  (intracellular)
   Genes: MetaCyc_GHC8_1557_MONOMER

527. MNXR63885_i, EC 2.4.1.1
   phosphate + alpha-D-glucose <=> alpha-D-glucose 1-phosphate(2-) + alpha-D-glucose  (intracellular)
   Genes: MetaCyc_GHC8_1557_MONOMER

528. MNXR61869_i, EC 3.2.1.1
   H2O + alpha-D-glucose <=> alpha-maltopentaose + alpha-D-glucose  (intracellular)
   Genes: MetaCyc_GHC8_39_MONOMER or MetaCyc_GHC8_1129_MONOMER or MetaCyc_GHC8_2637_MONOMER

529. MNXR14470_i, EC 3.2.1.-, 3.2.1.20, 3.2.1.3
   H2O + nigerose <=> 2 alpha-D-glucose  (intracellular)
   Genes: MetaCyc_GHC8_634_MONOMER or MetaCyc_GHC8_2199_MONOMER

530. MNXR61972_i, EC 2.4.1.21
   ADP + alpha-D-glucose <=> ADP-D-glucose + alpha-D-glucose  (intracellular)
   Genes: MetaCyc_GHC8_1555_MONOMER

531. alpha,alpha-trehalose:phosphate alpha-D-glucosyltransferase, EC 2.4.1.231
   alpha,alpha-trehalose + phosphate <=> alpha-D-glucose 1-phosphate(2-) + alpha-D-glucose  (intracellular)
   Genes: MetaCyc_GHC8_1130_MONOMER

532. MNXR63373_i, EC 2.4.1.18
   alpha-D-glucose <=> starch  (intracellular)
   Genes: MetaCyc_GHC8_1131_MONOMER

533. MNXR22478_i, EC 3.2.1.1
   starch + H2O <=> a large-branched glucan  (intracellular)
   Genes: MetaCyc_GHC8_39_MONOMER or MetaCyc_GHC8_1129_MONOMER or MetaCyc_GHC8_2637_MONOMER

534. MNXR61734_i, EC 3.2.1.1, 3.2.1.98
   H2O + alpha-D-glucose <=> alpha-maltohexaose + alpha-D-glucose  (intracellular)
   Genes: MetaCyc_GHC8_39_MONOMER or MetaCyc_GHC8_1129_MONOMER or MetaCyc_GHC8_2637_MONOMER

535. MNXR22557_i
   pyruvate + hydroxylamine <=> H2O + pyruvate oxime  (intracellular)

536. MNXR63945_i, EC 3.1.7.2
   H(+) + diphosphate(3-) + GTP <=> H(+) + guanosine 3'-diphosphate 5'-triphosphate + H2O  (intracellular)
   Genes: MetaCyc_GHC8_312_MONOMER

537. MNXR63935_i, EC 2.5.1.75
   Dimethylallyl diphosphate + polynucleotide <=> diphosphate(3-) + a tRNA containing N6-dimethylallyladenosine  (intracellular)
   Genes: MetaCyc_GHC8_1382_MONOMER

538. MNXR20434_i, EC 2.7.7.42
   ATP + a glutamine synthase <=> diphosphate(3-) + adenylyl-glutamine synthase  (intracellular)
   Genes: MetaCyc_GHC8_1321_MONOMER

539. MNXR63860_i, EC 2.7.7.77
   H(+) + MoO2-molybdopterin cofactor + GTP <=> diphosphate(3-) + Mo(VI)-molybdopterin guanine dinucleotide  (intracellular)
   Genes: MetaCyc_GHC8_2430_MONOMER

540. geranylgeranyl-diphosphate:geranylgeranyl-diphosphate geranylgeranyltransferase, EC 2.5.1.-, 2.5.1.99
   2 Geranylgeranyl diphosphate <=> 2 diphosphate(3-) + all-trans-phytoene  (intracellular)
   Genes: MetaCyc_GHC8_1404_MONOMER or MetaCyc_GHC8_1946_MONOMER

541. MNXR62927_i, EC 2.5.1.32
   2 trans,trans,cis-Geranylgeranyl diphosphate <=> 2 diphosphate(3-) + 15-cis-phytoene  (intracellular)
   Genes: MetaCyc_GHC8_1404_MONOMER or MetaCyc_GHC8_1946_MONOMER

542. MNXR61858_i, EC 6.2.1.3
   diphosphate(3-) + AMP + a 2,3,4-saturated fatty acyl CoA <=> CoA + ATP + a 2,3,4-saturated fatty acid  (intracellular)
   Genes: MetaCyc_GHC8_3611_MONOMER

543. MNXR63196_i, EC 6.3.4.19
   2 H(+) + diphosphate(3-) + AMP + a [tRNAIle2]-2-lysidine34 <=> a [tRNAIle2]-cytidine34 + ATP + L-lysinium(1+)  (intracellular)
   Genes: MetaCyc_GHC8_2356_MONOMER

544. MNXR24218_i, EC 5.4.3.-
   L-lysinium(1+) <=> (R)-β-lysine  (intracellular)
   Genes: MetaCyc_GHC8_4033_MONOMER

545. MNXR20176_i, EC 6.3.4.15
   a biotinylated [BCCP monomer] + diphosphate(3-) + AMP <=> a [biotin-carboxyl-carrier protein monomer] + ATP + biotin  (intracellular)
   Genes: MetaCyc_GHC8_1212_MONOMER

546. MNXR22341_i, EC 6.2.1.3
   diphosphate(3-) + AMP + 3-[(3aS,4S,7aS)-7a-methyl-1,5-dioxo-octahydro-1H-inden-4-yl]propanoyl-CoA <=> CoA + ATP + 9,17-dioxo-1,2,3,4,10,19-hexanorandrostan-5-oate  (intracellular)

547. MNXR21418_i, EC 2.7.7.80
   a carboxy-adenylated small subunit of molybdopterin synthase + diphosphate(3-) <=> a small subunit of molybdopterin synthase + ATP  (intracellular)

548. MNXR63502_i, EC 2.7.7.75
   H(+) + ATP + molybdopterin(3-) <=> diphosphate(3-) + adenylyl-molybdopterin  (intracellular)

549. adenylyl-molybdopterin:molybdate molybdate transferase (AMP-forming), EC 2.10.1.1
   H(+) + molybdic acid + adenylyl-molybdopterin <=> 3 H(+) + AMP + H2O + MoO2-molybdopterin cofactor  (intracellular)
   Genes: MetaCyc_GHC8_722_MONOMER

550. Deoxynucleoside triphosphate:DNA deoxynucleotidyltransferase, EC 2.7.7.31, 2.7.7.49, 2.7.7.7
   2'-deoxyribonucleoside triphosphate + DNA <=> diphosphate(3-) + DNA  (intracellular)
   Genes: MetaCyc_GHC8_1566_MONOMER or MetaCyc_GHC8_2535_MONOMER or MetaCyc_GHC8_3280_MONOMER or MetaCyc_GHC8_12_MONOMER or MetaCyc_GHC8_69_MONOMER or MetaCyc_GHC8_2259_MONOMER or MetaCyc_GHC8_2365_MONOMER or MetaCyc_GHC8_2403_MONOMER or MetaCyc_GHC8_2731_MONOMER or MetaCyc_GHC8_2828_MONOMER or MetaCyc_GHC8_2941_MONOMER

551. MNXR61655_i, EC 3.1.26.4
   H2O + a RNA-DNA hybrid <=> DNA + a nucleoside monophosphate  (intracellular)
   Genes: MetaCyc_GHC8_684_MONOMER or MetaCyc_GHC8_2567_MONOMER or MetaCyc_GHC8_126_MONOMER

552. MNXR36848_i, EC 3.1.13.1
   a nucleoside monophosphate <=> RNase II degradation substrate mRNA  (intracellular)
   Genes: MetaCyc_GHC8_822_MONOMER or MetaCyc_GHC8_2312_MONOMER or MetaCyc_GHC8_2830_MONOMER

553. MNXR37998_i, EC 3.1.13.1
   a tRNA precursor with a 5' extension and a long 3' trailer <=> a tRNA precursor with a 5' extension and a short 3' extension + a nucleoside monophosphate  (intracellular)
   Genes: MetaCyc_GHC8_822_MONOMER or MetaCyc_GHC8_2312_MONOMER or MetaCyc_GHC8_2830_MONOMER

554. MNXR38001_i, EC 3.1.13.5
   a tRNA precursor with a 5' extension and a short 3' extension <=> a tRNA precursor with a 5' extension + a nucleoside monophosphate  (intracellular)
   Genes: MetaCyc_GHC8_693_MONOMER

555. MNXR37944_i, EC 3.1.13.1
   a tRNA precursor with a 5' extension and a long 3' trailer <=> a tRNA precursor with a 5' extension + a nucleoside monophosphate  (intracellular)
   Genes: MetaCyc_GHC8_2830_MONOMER

556. MNXR24308_i, EC 3.1.26.5
   a tRNA precursor with a 5' extension <=> a single-stranded RNA + an uncharged tRNA  (intracellular)
   Genes: MetaCyc_GHC8_822_MONOMER or MetaCyc_GHC8_2312_MONOMER

557. MNXR24321_i, EC 3.1.26.12
   RNase E mRNA processing substrate <=> RNase E processing product mRNA + a single-stranded RNA  (intracellular)
   Genes: MetaCyc_GHC8_822_MONOMER or MetaCyc_GHC8_2312_MONOMER

558. MNXR19661_i, EC 3.1.26.12
   RNase E degradation substrate mRNA <=> a single-stranded RNA  (intracellular)
   Genes: MetaCyc_GHC8_822_MONOMER or MetaCyc_GHC8_2312_MONOMER

559. MNXR24322_i, EC 3.1.26.12
   5S rRNA + 2 a single-stranded RNA <=> 9S rRNA  (intracellular)
   Genes: MetaCyc_GHC8_822_MONOMER or MetaCyc_GHC8_2312_MONOMER

560. MNXR24323_i, EC 3.1.26.12
   RNase G degradation substrate mRNA <=> 2 a single-stranded RNA  (intracellular)
   Genes: MetaCyc_GHC8_822_MONOMER or MetaCyc_GHC8_2312_MONOMER

561. MNXR19665_i, EC 3.1.26.5
   a tRNA precursor with a 5' extension and a short 3' extension <=> a single-stranded RNA + a tRNA precursor with a short 3' extension  (intracellular)
   Genes: MetaCyc_GHC8_822_MONOMER or MetaCyc_GHC8_2312_MONOMER or MetaCyc_GHC8_2764_MONOMER

562. MNXR19663_i, EC 3.1.26.3
   RNase III mRNA processing substrate <=> RNase III processing product mRNA + 2 a single-stranded RNA  (intracellular)
   Genes: MetaCyc_GHC8_822_MONOMER or MetaCyc_GHC8_2312_MONOMER or MetaCyc_GHC8_317_MONOMER

563. MNXR38002_i, EC 3.1.13.5
   a tRNA precursor with a short 3' extension <=> an uncharged tRNA + a nucleoside monophosphate  (intracellular)
   Genes: MetaCyc_GHC8_693_MONOMER

564. MNXR38000_i, EC 2.7.7.56
   ribonucleoside diphosphate + an uncharged tRNA <=> a tRNA precursor with a short 3' extension + phosphate  (intracellular)
   Genes: MetaCyc_GHC8_2926_MONOMER

565. MNXR38004_i, EC 3.1.13.1
   a nucleoside monophosphate <=> mutated tRNA  (intracellular)
   Genes: MetaCyc_GHC8_2830_MONOMER

566. MNXR61640_i, EC 3.1.13.5
   a nucleoside monophosphate + polynucleotide <=> a tRNA precursor  (intracellular)
   Genes: MetaCyc_GHC8_693_MONOMER

567. MNXR36946_i, EC 3.6.1.19
   H2O + ribonucleoside triphosphate <=> H(+) + diphosphate(3-) + a nucleoside monophosphate  (intracellular)
   Genes: MetaCyc_GHC8_1580_MONOMER

568. MNXR36846_i, EC 3.1.11.2
   DNA <=> DNA + a nucleoside monophosphate  (intracellular)
   Genes: MetaCyc_GHC8_1336_MONOMER

569. MNXR61637_i, EC 3.1.11.6
   H2O + single-stranded DNA <=> a single-stranded oligodeoxyribonucleotide + a nucleoside monophosphate  (intracellular)
   Genes: MetaCyc_GHC8_2840_MONOMER or MetaCyc_GHC8_505_MONOMER

570. MNXR36914_i, EC 3.2.2.23
   DNA + 2,6-diamino-5-formamido-4-hydroxypyrimidine <=> a DNA containing ring-opened 7-methylguanine + H2O  (intracellular)
   Genes: MetaCyc_GHC8_8_MONOMER

571. MNXR61738_i, EC 3.2.2.21
   DNA + an alkylated nucleobase <=> an alkylated DNA + H2O  (intracellular)
   Genes: MetaCyc_GHC8_1062_MONOMER

572. MNXR2041_i, EC 6.2.1.2, 6.2.1.3
   diphosphate(3-) + AMP + octanoyl-CoA(4-) <=> CoA + ATP + octanoate  (intracellular)

573. MNXR62071_i, EC 2.7.7.19
   ATP + messenger RNA <=> diphosphate(3-) + messenger RNA  (intracellular)
   Genes: MetaCyc_GHC8_2910_MONOMER

574. GTP:GTP guanylyltransferase, EC 2.7.7.65
   2 diphosphate(3-) + c-di-GMP(2-) <=> 2 GTP  (intracellular)
   Genes: MetaCyc_GHC8_3039_MONOMER or MetaCyc_GHC8_3091_MONOMER or MetaCyc_GHC8_3203_MONOMER or MetaCyc_GHC8_3895_MONOMER or MetaCyc_GHC8_2007_MONOMER or MetaCyc_GHC8_2094_MONOMER or MetaCyc_GHC8_2098_MONOMER or MetaCyc_GHC8_2767_MONOMER

575. MNXR63715_i, EC 2.5.1.39
   4-hydroxybenzoate + all-trans-Heptaprenyl diphosphate <=> diphosphate(3-) + 3-heptaprenyl-4-hydroxybenzoate  (intracellular)
   Genes: MetaCyc_GHC8_2710_MONOMER

576. MNXR56197_i, EC 2.5.1.39
   H(+) + diphosphate(3-) + 3-decaprenyl-4-hydroxybenzoate <=> 4-hydroxybenzoate + all-trans-decaprenyl diphosphate  (intracellular)
   Genes: MetaCyc_GHC8_2710_MONOMER

577. MNXR21421_i, EC 2.5.1.39
   4-hydroxybenzoate + a polyisoprenyl diphosphate <=> diphosphate(3-) + a 4-hydroxy-3-polyprenylbenzoate  (intracellular)
   Genes: MetaCyc_GHC8_2710_MONOMER

578. MNXR20224_i, EC 6.2.1.22
   acetate + ATP + a [citrate-lyase] (thiol form) <=> diphosphate(3-) + AMP + a [citrate-lyase] (acetyl form)  (intracellular)

579. MNXR20228_i, EC 4.1.3.34
   oxaloacetate + a [citrate-lyase] (acetyl form) <=> a [citrate-lyase] (citryl form)  (intracellular)
   Genes: MetaCyc_GHC8_428_MONOMER or MetaCyc_GHC8_2671_MONOMER

580. MNXR20229_i, EC 2.8.3.10
   citrate + a [citrate-lyase] (acetyl form) <=> a [citrate-lyase] (citryl form) + acetate  (intracellular)
   Genes: MetaCyc_GHC8_2671_MONOMER

581. O3-acetyl-L-serine:thiosulfate 2-amino-2-carboxyethyltransferase (reducing, L-cysteine-forming), EC 2.5.1.47, 2.5.1.49, 4.2.99.8
   H(+) + thioredoxin + trioxidosulfanidosulfate(1-) + O-acetyl-L-serine zwitterion <=> thioredoxin disulfide + acetate + L-cysteine zwitterion + HSO(3)(-)  (intracellular)
   Genes: Rsph17029_0821 or Rsph17029_2771 or Rsph17029_1095

582. citrate oxaloacetate-lyase (forming acetate from the pro-S carboxymethyl group of citrate), EC 4.1.3.6
   citrate <=> acetate + oxaloacetate  (intracellular)
   Genes: Rsph17029_0704 or MetaCyc_GHC8_2671_MONOMER

583. O3-Acetyl-L-serine acetate-lyase (adding hydrogen sulfide), EC 2.5.1.47
   2 H(+) + acetate + L-selenocysteine zwitterion <=> H(+) + O-acetyl-L-serine zwitterion + hydrogen selenide  (intracellular)
   Genes: MetaCyc_GHC8_837_MONOMER or MetaCyc_GHC8_2814_MONOMER

584. MNXR62703_i
   H(+) + NADPH + glutathioselenol(1-) <=> NADP(+) + glutathione + hydrogen selenide  (intracellular)

585. MNXR62701_i
   H(+) + NADPH + selenodiglutathione(2-) <=> H(+) + NADP(+) + glutathione + glutathioselenol(1-)  (intracellular)

586. 2-dehydro-D-gluconate:NADP+ 2-oxidoreductase, EC 1.1.1.274
   H(+) + NADPH + 2,5-didehydro-D-gluconate <=> NADP(+) + 2-dehydro-D-gluconate  (intracellular)
   Genes: MetaCyc_GHC8_1007_MONOMER

587. MNXR20227_i, EC 3.1.2.16
   6 H2O + a [citrate-lyase] (acetyl form) <=> 6 acetate + a [citrate-lyase] (thiol form)  (intracellular)

588. MNXR19391_i, EC 2.3.1.49
   S-acetylphosphopantotheine(2-) + a [citrate-lyase] (thiol form) <=> D-pantetheine 4'-phosphate + a [citrate-lyase] (acetyl form)  (intracellular)

589. RXN-14048
   L-cystathionine dizwitterion <=> H(+) + 2-aminobut-2-enoate: C4H6NO2 + L-cysteine zwitterion  (intracellular)
   Genes: MetaCyc_GHC8_1585_MONOMER

590. MNXR21031_i
   (5-hydroxyindol-3-yl)acetaldehyde + L-cysteine zwitterion <=> 5-hydroxyindole thiazolidine carboxylate + H2O  (intracellular)

591. RXN-14049
   L-homoserine zwitterion <=> H(+) + 2-aminobut-2-enoate: C4H6NO2 + H2O  (intracellular)
   Genes: MetaCyc_GHC8_1585_MONOMER

592. MNXR23192_i
   H(+) + HSO(3)(-) <=> HSO(3)(-)  (intracellular)

593. MNXR64198_i
   thioredoxin <=> thioredoxin disulfide + 2 e(-)  (intracellular)

594. 2'-Deoxyribonucleoside diphosphate:oxidized-thioredoxin 2'-oxidoreductase, EC 1.17.4.1
   thioredoxin + ribonucleoside diphosphate <=> thioredoxin disulfide + H2O + 2'-deoxyribonucleoside diphosphate  (intracellular)
   Genes: MetaCyc_GHC8_3274_MONOMER or MetaCyc_GHC8_1182_MONOMER

595. MNXR63596_i, EC 1.8.4.11
   thioredoxin + a protein-L-methionine-(S)-S-oxide <=> thioredoxin disulfide + H2O + L-methionine zwitterion  (intracellular)
   Genes: MetaCyc_GHC8_1296_MONOMER or MetaCyc_GHC8_2245_MONOMER

596. MNXR14612_i, EC 2.7.7.48, 2.7.7.6
   diphosphate(3-) + RNA <=> RNA + ribonucleoside triphosphate  (intracellular)
   Genes: MetaCyc_GHC8_311_MONOMER or MetaCyc_GHC8_349_MONOMER or MetaCyc_GHC8_350_MONOMER or MetaCyc_GHC8_364_MONOMER or MetaCyc_GHC8_365_MONOMER or MetaCyc_GHC8_396_MONOMER

597. MNXR17217_i, EC 2.7.7.56, 2.7.7.8
   RNA + ribonucleoside diphosphate <=> RNA + phosphate  (intracellular)
   Genes: MetaCyc_GHC8_2817_MONOMER or MetaCyc_GHC8_2926_MONOMER

598. MNXR61660_i, EC 3.1.27.1, 3.1.27.5
   RNA + H2O <=> a 3' phosphooligonucleotide + nucleoside 3'-phosphate  (intracellular)
   Genes: MetaCyc_GHC8_822_MONOMER or MetaCyc_GHC8_2312_MONOMER

599. ATP:nucleoside-diphosphate phosphotransferase, EC 2.7.4.6
   H(+) + ATP + ribonucleoside diphosphate <=> ribonucleoside triphosphate + ADP  (intracellular)
   Genes: MetaCyc_GHC8_1562_MONOMER

600. diphosphate phosphohydrolase, EC 3.6.1.1
   H(+) + 2 phosphate <=> diphosphate(3-) + H2O  (intracellular)
   Genes: MetaCyc_GHC8_1001_MONOMER

601. MNXR37999_i, EC 2.7.7.56
   ribonucleoside diphosphate + a tRNA precursor with a 5' extension <=> a tRNA precursor with a 5' extension and a short 3' extension + phosphate  (intracellular)
   Genes: MetaCyc_GHC8_2926_MONOMER

602. MNXR24313_i, EC 3.1.26.12
   a polycistronic tRNA precursor <=> a tRNA precursor with a 5' extension and a short 3' extension + a polycistronic tRNA precursor  (intracellular)
   Genes: MetaCyc_GHC8_822_MONOMER or MetaCyc_GHC8_2312_MONOMER

603. MNXR24306_i, EC 3.1.26.12
   a polycistronic tRNA precursor <=> a polycistronic tRNA precursor + a tRNA precursor with a 5' extension and a long 3' trailer  (intracellular)
   Genes: MetaCyc_GHC8_822_MONOMER or MetaCyc_GHC8_2312_MONOMER

604. MNXR62024_i, EC 1.3.8.-
   H(+) + isobutyryl-CoA + FAD <=> H(+) + FADH2 + methylacrylyl-CoA  (intracellular)
   Genes: MetaCyc_GHC8_1819_MONOMER

605. MNXR62029_i, EC 4.2.1.17
   H2O + methylacrylyl-CoA <=> 3-hydroxy-2-methylpropanoyl-CoA(4-)  (intracellular)
   Genes: MetaCyc_GHC8_3583_MONOMER or MetaCyc_GHC8_3617_MONOMER or MetaCyc_GHC8_3618_MONOMER or MetaCyc_GHC8_3694_MONOMER or MetaCyc_GHC8_9_MONOMER or MetaCyc_GHC8_1313_MONOMER or MetaCyc_GHC8_1818_MONOMER or MetaCyc_GHC8_2612_MONOMER or MetaCyc_GHC8_1193_MONOMER

606. 3-Hydroxy-2-methylpropanoyl-CoA hydrolase, EC 3.1.2.4
   H(+) + CoA + 3-hydroxy-2-isobutyrate <=> 3-hydroxy-2-methylpropanoyl-CoA(4-) + H2O  (intracellular)
   Genes: MetaCyc_GHC8_1818_MONOMER

607. L-phenylalanine,tetrahydrobiopterin:oxygen oxidoreductase(4-hydroxylating), EC 1.14.16.1
   5,6,7,8-tetrahydrobiopterin + dioxygen + L-phenylalanine <=> 4a-hydroxytetrahydrobiopterin + L-tyrosine zwitterion  (intracellular)

608. MNXR22215_i
   2 Fe(2+) + 2 dioxygen <=> 2 Fe(3+) + 2 superoxide  (intracellular)

609. MNXR62621_i
   H(+) + Fe(2+) + hydrogen peroxide <=> Fe(3+) + H2O + hydroxyl  (intracellular)

610. MNXR62372_i
   H(+) + 8-oxo-dGTP <=> dGTP(3-) + hydroxyl  (intracellular)

611. MNXR62371_i
   H(+) + 8-oxo-GTP <=> GTP + hydroxyl  (intracellular)

612. alkane,reduced-flavoprotein:oxygen oxidoreductase (RH-hydroxylating), EC 1.14.14.1
   H2O + an oxidized flavoprotein + a primary alcohol <=> a reduced flavoprotein + A + dioxygen  (intracellular)
   Genes: MetaCyc_GHC8_610_MONOMER or MetaCyc_GHC8_1058_MONOMER

613. MNXR61712_i, EC 3.2.1.52
   an N-acetyl-β-D-hexosaminide + H2O <=> an N-acetyl-β-D-hexosamine + A  (intracellular)
   Genes: MetaCyc_GHC8_1611_MONOMER

614. MNXR37809_i, EC 1.13.11.11, 1.13.11.52
   2 H(+) + dioxygen + L-tryptophan zwitterion <=> N-formylkynurenine  (intracellular)

615. MNXR37029_i, EC 3.5.1.9
   H2O + N-formylkynurenine <=> 3 H(+) + L-kynurenine zwitterion + formate  (intracellular)
   Genes: MetaCyc_GHC8_2461_MONOMER

616. MNXR22261_i, EC 1.4.3.19
   H(+) + 2-iminoacetate + hydrogen peroxide <=> glycine + dioxygen  (intracellular)

617. MNXR36124_i, EC 3.4.11.2
   S-alkyl-L-cysteine + glycine <=> a [Cys-Gly]-S-conjugate + H2O  (intracellular)
   Genes: MetaCyc_GHC8_706_MONOMER

618. MNXR63160_i, EC 3.4.11.2
   H2O + 4-hydroxy-2-nonenal-[Cys-Gly] conjugate <=> glycine + 4-hydroxy-2-nonenal-[L-Cys] conjugate  (intracellular)

619. MNXR57496_i, EC 1.11.1.11
   H(+) + ascorbate + L-dehydroascorbate <=> 2 Ascorbate radical  (intracellular)

620. MNXR56782_i, EC 1.11.1.11
   2 H2O + 2 Ascorbate radical <=> 2 H(+) + 2 ascorbate + hydrogen peroxide  (intracellular)

621. MNXR22154_i, EC 1.11.1.11
   H(+) + 2 ascorbate + hydrogen peroxide <=> ascorbate + 2 H2O + L-dehydroascorbate  (intracellular)

622. MNXR22392_i
   H(+) + H2O + L-dehydroascorbate <=> dehydroascorbate (bicyclic form)  (intracellular)

623. MNXR22397_i
   3 H(+) + cyclic-2,3-O-oxalyl-L-threonate <=> dehydroascorbate (bicyclic form)  (intracellular)

624. MNXR22391_i
   H(+) + 2,3-diketogulonate <=> dehydroascorbate (bicyclic form)  (intracellular)

625. MNXR22393_i
   3 H(+) + L-threonate + oxalate(2-) <=> hydrogen peroxide + dehydroascorbate (bicyclic form)  (intracellular)

626. MNXR61745_i, EC 3.4.11.19
   H2O + a protein with N-terminal D-amino acid <=> a peptide + a D-amino acid  (intracellular)
   Genes: MetaCyc_GHC8_4049_MONOMER

627. MNXR61806_i, EC 3.4.24.32, 3.5.1.28
   H2O + peptidoglycan <=> N-acetylmuramate + a peptide  (intracellular)
   Genes: MetaCyc_GHC8_965_MONOMER or MetaCyc_GHC8_1650_MONOMER

628. MNXR61811_i, EC 3.4.24.64
   a mitochondrial preprotein including a mitochondrial targeting sequence <=> a processed mitochondrial protein + a peptide  (intracellular)
   Genes: MetaCyc_GHC8_492_MONOMER

629. MNXR61756_i, EC 3.4.14.2, 3.4.14.4, 3.4.15.1, 3.4.15.4, 3.4.15.5
   H2O + oligopeptide <=> a peptide + dipeptide  (intracellular)
   Genes: MetaCyc_GHC8_2283_MONOMER

630. MNXR61747_i, EC 3.4.11.5
   L-proline + a peptide <=> a L-prolyl peptide + H2O  (intracellular)
   Genes: MetaCyc_GHC8_2880_MONOMER

631. MNXR61786_i, EC 3.4.21.89
   H2O + a peptide with a leader sequence <=> a leader sequence + a peptide  (intracellular)
   Genes: MetaCyc_GHC8_316_MONOMER

632. L-Leucyl-tRNA:protein leucyltransferase, EC 2.3.2.6
   Leu-tRNA(Leu) + protein polypeptide chain <=> L-leucyl-protein + polynucleotide  (intracellular)
   Genes: MetaCyc_GHC8_1855_MONOMER

633. MNXR63853_i
   polynucleotide <=> tRNA containing 5,6-dihydrouridine  (intracellular)
   Genes: MetaCyc_GHC8_590_MONOMER

634. MNXR61873_i, EC 3.1.1.29
   H2O + N-substituted aminoacyl-tRNA <=> an N-substituted amino acid + polynucleotide  (intracellular)
   Genes: MetaCyc_GHC8_2522_MONOMER

635. ATP:protein phosphotransferase, EC 2.7.1.13, 2.7.11.1, 2.7.11.10, 2.7.11.11, 2.7.11.12, 2.7.11.13, 2.7.11.17, 2.7.11.21, 2.7.11.22, 2.7.11.24, 2.7.11.25, 2.7.11.30, 2.7.11.8, 2.7.11.9, 2.7.12.1, 2.7.12.2
   ATP + protein polypeptide chain <=> a phosphoprotein + ADP  (intracellular)
   Genes: MetaCyc_GHC8_3164_MONOMER or MetaCyc_GHC8_3934_MONOMER or MetaCyc_GHC8_3940_MONOMER or MetaCyc_GHC8_325_MONOMER or MetaCyc_GHC8_1237_MONOMER

636. acyl-ACP:sn-glycerol-3-phosphate 1-O-acyltransferase, EC 2.3.1.15
   sn-glycerol 3-phosphate(2-) + acyl-[acyl-carrier protein] <=> 1-acyl-sn-glycerol 3-phosphate + holo-[acyl-carrier protein]  (intracellular)
   Genes: MetaCyc_GHC8_1292_MONOMER

637. acyl-ACP:1-acyl-sn-glycerol-3-phosphate 2-O-acyltransferase, EC 2.3.1.51
   a 1,2-diacylglycerol-3-phosphate + holo-[acyl-carrier protein] <=> 1-acyl-sn-glycerol 3-phosphate + acyl-[acyl-carrier protein]  (intracellular)

638. MNXR61623_i, EC 2.8.3.9
   acetoacetate + butanoyl-CoA <=> butyrate + acetoacetyl-CoA  (intracellular)
   Genes: MetaCyc_GHC8_575_MONOMER

639. MNXR64155_i, EC 2.8.3.5
   acetoacetate + succinyl-CoA <=> succinate(2-) + acetoacetyl-CoA  (intracellular)
   Genes: MetaCyc_GHC8_575_MONOMER or MetaCyc_GHC8_576_MONOMER

640. MNXR61851_i, EC 2.3.1.9
   CoA + acetoacetyl-CoA <=> 2 acetyl-CoA(4-)  (intracellular)
   Genes: MetaCyc_GHC8_3224_MONOMER or MetaCyc_GHC8_3989_MONOMER or MetaCyc_GHC8_22_MONOMER or MetaCyc_GHC8_889_MONOMER or MetaCyc_GHC8_2439_MONOMER

641. MNXR63950_i, EC 2.3.1.16, 2.3.1.n11
   CoA + 3-oxo-5,6-dehydrosuberyl-CoA <=> acetyl-CoA(4-) + 2,3-dehydroadipyl-CoA  (intracellular)
   Genes: MetaCyc_GHC8_3224_MONOMER

642. MNXR63951_i, EC 4.2.1.17
   H2O + 2,3-dehydroadipyl-CoA <=> 3-hydroxyadipyl-CoA  (intracellular)
   Genes: MetaCyc_GHC8_3583_MONOMER or MetaCyc_GHC8_3617_MONOMER or MetaCyc_GHC8_3618_MONOMER or MetaCyc_GHC8_3694_MONOMER or MetaCyc_GHC8_9_MONOMER or MetaCyc_GHC8_1313_MONOMER or MetaCyc_GHC8_1818_MONOMER or MetaCyc_GHC8_2612_MONOMER or MetaCyc_GHC8_1193_MONOMER

643. MNXR63213_i, EC 2.3.1.174
   CoA + 3-oxoadipyl-CoA(5-) <=> acetyl-CoA(4-) + succinyl-CoA  (intracellular)
   Genes: MetaCyc_GHC8_3224_MONOMER

644. MNXR62033_i, EC 5.4.99.2
   (R)-methylmalonyl-CoA <=> succinyl-CoA  (intracellular)
   Genes: MetaCyc_GHC8_3718_MONOMER or MetaCyc_GHC8_884_MONOMER or MetaCyc_GHC8_2662_MONOMER

645. MNXR61630_i, EC 2.8.3.5
   3-oxo monocarboxylic acid + succinyl-CoA <=> 3-oxo-fatty acyl-CoA(4-) + succinate(2-)  (intracellular)
   Genes: MetaCyc_GHC8_575_MONOMER or MetaCyc_GHC8_576_MONOMER

646. MNXR64188_i, EC 6.2.1.4
   H(+) + CoA + succinate(2-) + GTP <=> GDP(2-) + phosphate + succinyl-CoA  (intracellular)
   Genes: MetaCyc_GHC8_2667_MONOMER

647. MNXR61879_i, EC 2.3.1.109
   H(+) + CoA + N(2)-(3-carboxylatopropionyl)-L-arginine(1-) <=> L-argininium(1+) + succinyl-CoA  (intracellular)